One subsystem of 119 (SBRG/bigg_models), a genome-scale metabolic model of an organism or community that the file does not name: 333 reactions and 239 genes (part 1 of 2).

1. 1,2 diacylglycerol transport via flipping (periplasm to cytoplasm, n-C12:0)
   1,2-Diacyl-sn-glycerol (didodecanoyl, n-C12:0) [periplasm] => 1,2-Diacyl-sn-glycerol (didodecanoyl, n-C12:0) [cytosol]

2. 1,2 diacylglycerol transport via flipping (periplasm to cytoplasm, n-C14:0)
   1,2-Diacyl-sn-glycerol (ditetradecanoyl, n-C14:0) [periplasm] => 1,2-Diacyl-sn-glycerol (ditetradecanoyl, n-C14:0) [cytosol]

3. 1,2 diacylglycerol transport via flipping (periplasm to cytoplasm, n-C14:1)
   1,2-Diacyl-sn-glycerol (ditetradec-7-enoyl, n-C14:1) [periplasm] => 1,2-Diacyl-sn-glycerol (ditetradec-7-enoyl, n-C14:1) [cytosol]

4. 1,2 diacylglycerol transport via flipping (periplasm to cytoplasm, n-C16:0)
   1,2-Diacyl-sn-glycerol (dihexadecanoyl, n-C16:0) [periplasm] => 1,2-Diacyl-sn-glycerol (dihexadecanoyl, n-C16:0) [cytosol]

5. 1,2 diacylglycerol transport via flipping (periplasm to cytoplasm, n-C16:1)
   1,2-Diacyl-sn-glycerol (dihexadec-9-enoyl, n-C16:1) [periplasm] => 1,2-Diacyl-sn-glycerol (dihexadec-9-enoyl, n-C16:1) [cytosol]

6. 1,2 diacylglycerol transport via flipping (periplasm to cytoplasm, n-C18:0)
   1,2-Diacyl-sn-glycerol (dioctadecanoyl, n-C18:0) [periplasm] => 1,2-Diacyl-sn-glycerol (dioctadecanoyl, n-C18:0) [cytosol]

7. 1,2 diacylglycerol transport via flipping (periplasm to cytoplasm, n-C18:1)
   1,2-Diacyl-sn-glycerol (dioctadec-11-enoyl, n-C18:1) [periplasm] => 1,2-Diacyl-sn-glycerol (dioctadec-11-enoyl, n-C18:1) [cytosol]

8. (R)-Propane-1,2-diol facilitated transport (periplasm)
   (R)-Propane-1,2-diol [periplasm] <=> (R)-Propane-1,2-diol [cytosol]

9. (S)-Propane-1,2-diol facilitated transport (periplasm)
   (S)-Propane-1,2-diol [periplasm] <=> (S)-Propane-1,2-diol [cytosol]

10. 1,4-alpha-D-glucan transport via ABC system (periplasm)
   ATP [cytosol] + H2O [cytosol] + 1,4-alpha-D-glucan [periplasm] => 1,4-alpha-D-glucan [cytosol] + ADP [cytosol] + Phosphate [cytosol] + H+ [cytosol]
   Genes: BWG_3748 and BWG_3747 and BWG_4271 and BWG_3749

11. 2,3-diaminopropionate transport in via proton symport
   H+ [periplasm] + 2,3-diaminopropionate [periplasm] => 2,3-diaminopropionate [cytosol] + H+ [cytosol]

12. 2-Acyl-sn-glycero-3-phosphatidate (n-C12:0) transporter via facilitated diffusion (periplasm)
   2-dodecanoyl-sn-glycerol 3-phosphate [periplasm] => 2-dodecanoyl-sn-glycerol 3-phosphate [cytosol]
   Genes: BWG_2571

13. 2-Acyl-sn-glycero-3-phosphatidate (n-C14:0) transporter via facilitated diffusion (periplasm)
   2-tetradecanoyl-sn-glycerol 3-phosphate [periplasm] => 2-tetradecanoyl-sn-glycerol 3-phosphate [cytosol]
   Genes: BWG_2571

14. 2-Acyl-sn-glycero-3-phosphatidate (n-C14:1) transporter via facilitated diffusion (periplasm)
   2-tetradec-7-enoyl-sn-glycerol 3-phosphate [periplasm] => 2-tetradec-7-enoyl-sn-glycerol 3-phosphate [cytosol]
   Genes: BWG_2571

15. 2-Acyl-sn-glycero-3-phosphatidate (n-C16:0) transporter via facilitated diffusion (periplasm)
   2-hexadecanoyl-sn-glycerol 3-phosphate [periplasm] => 2-hexadecanoyl-sn-glycerol 3-phosphate [cytosol]
   Genes: BWG_2571

16. 2-Acyl-sn-glycero-3-phosphatidate (n-C16:1) transporter via facilitated diffusion (periplasm)
   2-hexadec-9-enoyl-sn-glycerol 3-phosphate [periplasm] => 2-hexadec-9-enoyl-sn-glycerol 3-phosphate [cytosol]
   Genes: BWG_2571

17. 2-Acyl-sn-glycero-3-phosphatidate (n-C18:0) transporter via facilitated diffusion (periplasm)
   2-octadecanoyl-sn-glycerol 3-phosphate [periplasm] => 2-octadecanoyl-sn-glycerol 3-phosphate [cytosol]
   Genes: BWG_2571

18. 2-Acyl-sn-glycero-3-phosphatidate (n-C18:1) transporter via facilitated diffusion (periplasm)
   2-octadec-11-enoyl-sn-glycerol 3-phosphate [periplasm] => 2-octadec-11-enoyl-sn-glycerol 3-phosphate [cytosol]
   Genes: BWG_2571

19. 2-Acyl-sn-glycero-3-phosphoethanolamine (n-C12:0) transporter via facilitated diffusion (periplasm)
   2-Acyl-sn-glycero-3-phosphoethanolamine (n-C12:0) [periplasm] => 2-Acyl-sn-glycero-3-phosphoethanolamine (n-C12:0) [cytosol]
   Genes: BWG_2571

20. 2-Acyl-sn-glycero-3-phosphoethanolamine (n-C14:0) transporter via facilitated diffusion (periplasm)
   2-Acyl-sn-glycero-3-phosphoethanolamine (n-C14:0) [periplasm] => 2-Acyl-sn-glycero-3-phosphoethanolamine (n-C14:0) [cytosol]
   Genes: BWG_2571

21. 2-Acyl-sn-glycero-3-phosphoethanolamine (n-C14:1) transporter via facilitated diffusion (periplasm)
   2-Acyl-sn-glycero-3-phosphoethanolamine (n-C14:1) [periplasm] => 2-Acyl-sn-glycero-3-phosphoethanolamine (n-C14:1) [cytosol]
   Genes: BWG_2571

22. 2-Acyl-sn-glycero-3-phosphoethanolamine (n-C16:0) transporter via facilitated diffusion (periplasm)
   2-Acyl-sn-glycero-3-phosphoethanolamine (n-C16:0) [periplasm] => 2-Acyl-sn-glycero-3-phosphoethanolamine (n-C16:0) [cytosol]
   Genes: BWG_2571

23. 2-Acyl-sn-glycero-3-phosphoethanolamine (n-C16:1) transporter via facilitated diffusion (periplasm)
   2-Acyl-sn-glycero-3-phosphoethanolamine (n-C16:1) [periplasm] => 2-Acyl-sn-glycero-3-phosphoethanolamine (n-C16:1) [cytosol]
   Genes: BWG_2571

24. 2-Acyl-sn-glycero-3-phosphoethanolamine (n-C18:0) transporter via facilitated diffusion (periplasm)
   2-Acyl-sn-glycero-3-phosphoethanolamine (n-C18:0) [periplasm] => 2-Acyl-sn-glycero-3-phosphoethanolamine (n-C18:0) [cytosol]
   Genes: BWG_2571

25. 2-Acyl-sn-glycero-3-phosphoethanolamine (n-C18:1) transporter via facilitated diffusion (periplasm)
   2-Acyl-sn-glycero-3-phosphoethanolamine (n-C18:1) [periplasm] => 2-Acyl-sn-glycero-3-phosphoethanolamine (n-C18:1) [cytosol]
   Genes: BWG_2571

26. 2-Acyl-sn-glycero-3-phosphoglycerol (n-C12:0) transporter via facilitated diffusion (periplasm)
   2-Acyl-sn-glycero-3-phosphoglycerol (n-C12:0) [periplasm] => 2-Acyl-sn-glycero-3-phosphoglycerol (n-C12:0) [cytosol]
   Genes: BWG_2571

27. 2-Acyl-sn-glycero-3-phosphoglycerol (n-C14:0) transporter via facilitated diffusion (periplasm)
   2-Acyl-sn-glycero-3-phosphoglycerol (n-C14:0) [periplasm] => 2-Acyl-sn-glycero-3-phosphoglycerol (n-C14:0) [cytosol]
   Genes: BWG_2571

28. 2-Acyl-sn-glycero-3-phosphoglycerol (n-C14:1) transporter via facilitated diffusion (periplasm)
   2-Acyl-sn-glycero-3-phosphoglycerol (n-C14:1) [periplasm] => 2-Acyl-sn-glycero-3-phosphoglycerol (n-C14:1) [cytosol]
   Genes: BWG_2571

29. 2-Acyl-sn-glycero-3-phosphoglycerol (n-C16:0) transporter via facilitated diffusion (periplasm)
   2-Acyl-sn-glycero-3-phosphoglycerol (n-C16:0) [periplasm] => 2-Acyl-sn-glycero-3-phosphoglycerol (n-C16:0) [cytosol]
   Genes: BWG_2571

30. 2-Acyl-sn-glycero-3-phosphoglycerol (n-C16:1) transporter via facilitated diffusion (periplasm)
   2-Acyl-sn-glycero-3-phosphoglycerol (n-C16:1) [periplasm] => 2-Acyl-sn-glycero-3-phosphoglycerol (n-C16:1) [cytosol]
   Genes: BWG_2571

31. 2-Acyl-sn-glycero-3-phosphoglycerol (n-C18:0) transporter via facilitated diffusion (periplasm)
   2-Acyl-sn-glycero-3-phosphoglycerol (n-C18:0) [periplasm] => 2-Acyl-sn-glycero-3-phosphoglycerol (n-C18:0) [cytosol]
   Genes: BWG_2571

32. 2-Acyl-sn-glycero-3-phosphoglycerol (n-C18:1) transporter via facilitated diffusion (periplasm)
   2-Acyl-sn-glycero-3-phosphoglycerol (n-C18:1) [periplasm] => 2-Acyl-sn-glycero-3-phosphoglycerol (n-C18:1) [cytosol]
   Genes: BWG_2571

33. 3-hydroxypropionate transport via proton symport (periplasm)
   H+ [cytosol] + 3-Hydroxypropanoate [cytosol] => 3-Hydroxypropanoate [periplasm] + H+ [periplasm]

34. 5-Dehydro-D-gluconate transport via proton symport, reversible (periplasm)
   H+ [periplasm] + 5-Dehydro-D-gluconate [periplasm] <=> H+ [cytosol] + 5-Dehydro-D-gluconate [cytosol]
   Genes: BWG_3971

35. 5-Methylthio-D-ribose transport via proton symport (periplasm)
   H+ [cytosol] + 5-Methylthio-D-ribose [cytosol] => H+ [periplasm] + 5-Methylthio-D-ribose [periplasm]

36. Acetoacetate transport via proton symport  (periplasm)
   Acetoacetate [periplasm] + H+ [periplasm] <=> H+ [cytosol] + Acetoacetate [cytosol]
   Genes: BWG_1997

37. Acetaldehyde reversible transport (periplasm)
   Acetaldehyde [periplasm] <=> Acetaldehyde [cytosol]
   Genes: none (spontaneous)

38. N-Acetyl-D-glucosamine transport via PEP:Pyr PTS  (periplasm)
   Phosphoenolpyruvate [cytosol] + N-Acetyl-D-glucosamine [periplasm] => N-Acetyl-D-glucosamine 6-phosphate [cytosol] + Pyruvate [cytosol]
   Genes: (BWG_2179 and BWG_0949 and BWG_2177 and BWG_2178) or (BWG_0539 and BWG_2177 and BWG_2178)

39. Pyruvate reversible transport via proton symport (periplasm)
   H+ [periplasm] + Pyruvate [periplasm] <=> Pyruvate [cytosol] + H+ [cytosol]

40. N-acetyl-D-mannosamine transport via PTS  (periplasm)
   N-Acetyl-D-mannosamine [periplasm] + Phosphoenolpyruvate [cytosol] => Pyruvate [cytosol] + N-Acetyl-D-mannosamine 6-phosphate [cytosol]
   Genes: BWG_1630 and BWG_1631 and BWG_1632 and BWG_2177 and BWG_2178

41. N-acetylmuramate transport via PEP:Pyr PTS (periplasm)
   Phosphoenolpyruvate [cytosol] + N-Acetylmuramate [periplasm] => Pyruvate [cytosol] + N-acetylmuramate 6-phosphate [cytosol]
   Genes: BWG_2179 and BWG_2191 and BWG_2177 and BWG_2178

42. N-acetylneuraminate proton symport (periplasm)
   H+ [periplasm] + N-Acetylneuraminate [periplasm] => N-Acetylneuraminate [cytosol] + H+ [cytosol]
   Genes: BWG_2925

43. O-Acetyl-L-serine export via facilitated transport
   O-Acetyl-L-serine [cytosol] => O-Acetyl-L-serine [periplasm]
   Genes: BWG_2342 or BWG_1352

44. Acetate reversible transport via proton symport (periplasm)
   H+ [periplasm] + Acetate [periplasm] <=> H+ [cytosol] + Acetate [cytosol]

45. Na+/Acetate symport (periplasm)
   Acetate [periplasm] + Sodium [periplasm] => Acetate [cytosol] + Sodium [cytosol]
   Genes: BWG_3781

46. Adenine transport via proton symport (reversible) (periplasm)
   H+ [periplasm] + Adenine [periplasm] <=> Adenine [cytosol] + H+ [cytosol]
   Genes: BWG_3345 or BWG_3355

47. Adenosine transport in via proton symport (periplasm)
   H+ [periplasm] + Adenosine [periplasm] => H+ [cytosol] + Adenosine [cytosol]
   Genes: BWG_2686 or BWG_2160

48. ADNt2rpp
   H+ [periplasm] + Adenosine [periplasm] <=> H+ [cytosol] + Adenosine [cytosol]
   Genes: BWG_2167

49. Adenosylcobalamin transport via ABC system (periplasm)
   ATP [cytosol] + H2O [cytosol] + Adenosylcobalamin [periplasm] => ADP [cytosol] + Phosphate [cytosol] + H+ [cytosol] + Adenosylcobalamin [cytosol]
   Genes: BWG_1525 and BWG_1523 and BWG_0151

50. 2-oxoglutarate reversible transport via symport (periplasm)
   H+ [periplasm] + 2-Oxoglutarate [periplasm] <=> H+ [cytosol] + 2-Oxoglutarate [cytosol]
   Genes: BWG_2351

51. D-alanyl-D-alanine (DalaDala) transport via ABC system (periplasm)
   ATP [cytosol] + D-Alanyl-D-alanine [periplasm] + H2O [cytosol] => ADP [cytosol] + Phosphate [cytosol] + H+ [cytosol] + D-Alanyl-D-alanine [cytosol]
   Genes: (BWG_1308 and BWG_1307 and BWG_1306 and BWG_1305 and BWG_1304) or (BWG_3233 and BWG_3232 and BWG_3231 and BWG_3230 and BWG_3229)

52. L-alanine transport via ABC system (periplasm)
   ATP [cytosol] + H2O [cytosol] + L-Alanine [periplasm] => ADP [cytosol] + H+ [cytosol] + Phosphate [cytosol] + L-Alanine [cytosol]
   Genes: BWG_3145 and BWG_3146 and BWG_3148 and BWG_3151 and BWG_3147

53. ALAt2rpp
   H+ [periplasm] + L-Alanine [periplasm] <=> H+ [cytosol] + L-Alanine [cytosol]

54. L-alanine transport in via proton symport (periplasm)
   H+ [periplasm] + L-Alanine [periplasm] => H+ [cytosol] + L-Alanine [cytosol]
   Genes: BWG_3919

55. L-alanine transport in via sodium symport (periplasm)
   L-Alanine [periplasm] + Sodium [periplasm] => Sodium [cytosol] + L-Alanine [cytosol]
   Genes: BWG_0007

56. Allantoin transport in via proton symport (periplasm)
   H+ [periplasm] + Allantoin [periplasm] <=> H+ [cytosol] + Allantoin [cytosol]
   Genes: BWG_0387

57. D-allose transport via ABC system (periplasm)
   D-Allose [periplasm] + H2O [cytosol] + ATP [cytosol] => ADP [cytosol] + H+ [cytosol] + Phosphate [cytosol] + D-Allose [cytosol]
   Genes: BWG_3802 and BWG_3803 and BWG_3801

58. Aerobactin transport via ABC system (periplasm)
   ATP [cytosol] + H2O [cytosol] + Aerobactin [periplasm] => ADP [cytosol] + Phosphate [cytosol] + H+ [cytosol] + Aerobactin [cytosol]
   Genes: BWG_0146 and BWG_0144 and BWG_0145

59. Arbutin transport via PEP:Pyr PTS (periplasm)
   Phosphoenolpyruvate [cytosol] + Arbutin [periplasm] => Pyruvate [cytosol] + Arbutin 6-phosphate [cytosol]
   Genes: (BWG_3413 and BWG_2177 and BWG_2178) or (BWG_2451 and BWG_2177 and BWG_2178)

60. L-ascorbate transport via PEP:Pyr PTS (periplasm)
   Phosphoenolpyruvate [cytosol] + L-Ascorbate [periplasm] => L-ascorbate-6-phosphate [cytosol] + Pyruvate [cytosol]
   Genes: BWG_2177 and BWG_2178 and BWG_3907 and BWG_3906 and BWG_3905

61. L-asparagine transport via ABC system (periplasm)
   L-Asparagine [periplasm] + H2O [cytosol] + ATP [cytosol] => ADP [cytosol] + L-Asparagine [cytosol] + H+ [cytosol] + Phosphate [cytosol]

62. L-asparagine reversible transport via proton symport (periplasm)
   H+ [periplasm] + L-Asparagine [periplasm] <=> H+ [cytosol] + L-Asparagine [cytosol]
   Genes: BWG_1279

63. Deoxycytidine transport in via proton symport (periplasm)
   H+ [periplasm] + Deoxycytidine [periplasm] => H+ [cytosol] + Deoxycytidine [cytosol]
   Genes: BWG_2160 or BWG_2686

64. Arsenite efflux via ATP hydrolysis (periplasm), EC 3.6.3.16
   arsenite [cytosol] + H2O [cytosol] + ATP [cytosol] => ADP [cytosol] + Phosphate [cytosol] + H+ [cytosol] + arsenite [periplasm]
   Genes: BWG_3192

65. L-aspartate transport via ABC system (periplasm), EC 3.6.3.21
   H2O [cytosol] + ATP [cytosol] + L-Aspartate [periplasm] => ADP [cytosol] + Phosphate [cytosol] + H+ [cytosol] + L-Aspartate [cytosol]
   Genes: BWG_0526 and BWG_0525 and BWG_0524 and BWG_0523

66. ASPt2rpp
   H+ [periplasm] + L-Aspartate [periplasm] <=> H+ [cytosol] + L-Aspartate [cytosol]

67. Aspartate transport via proton symport (2 H) (periplasm)
   2 H+ [periplasm] + L-Aspartate [periplasm] => L-Aspartate [cytosol] + 2 H+ [cytosol]
   Genes: BWG_3217

68. L-asparate transport via proton symport (3 H) (periplasm)
   3 H+ [periplasm] + L-Aspartate [periplasm] => 3 H+ [cytosol] + L-Aspartate [cytosol]
   Genes: BWG_3851 or BWG_3836

69. L-aspartate transport in via proton symport (periplasm)
   H+ [periplasm] + L-Aspartate [periplasm] => H+ [cytosol] + L-Aspartate [cytosol]
   Genes: BWG_3791

70. Beta-alanine transport in via proton symport (periplasm)
   H+ [periplasm] + beta-Alanine [periplasm] => beta-Alanine [cytosol] + H+ [cytosol]
   Genes: BWG_3919

71. Biotin transport via proton symport (periplasm)
   H+ [periplasm] + Biotin [periplasm] => Biotin [cytosol] + H+ [cytosol]

72. Butanesulfonate transport via ABC system (periplasm)
   ATP [cytosol] + H2O [cytosol] + butanesulfonate [periplasm] => butanesulfonate [cytosol] + ADP [cytosol] + Phosphate [cytosol] + H+ [cytosol]
   Genes: (BWG_0788 and BWG_0785 and BWG_0786) or (BWG_0252 and BWG_0253 and BWG_0254)

73. Butyrate transport via proton symport, reversible (periplasm)
   H+ [periplasm] + Butyrate (n-C4:0) [periplasm] <=> H+ [cytosol] + Butyrate (n-C4:0) [cytosol]
   Genes: BWG_1997

74. Cobinamide transport via ABC system (uptake, periplasm), EC 3.6.3.33
   Cobinamide [periplasm] + ATP [cytosol] + H2O [cytosol] => ADP [cytosol] + Cobinamide [cytosol] + Phosphate [cytosol] + H+ [cytosol]
   Genes: BWG_1525 and BWG_1523 and BWG_0151

75. Cob(1)alamin transport via ABC system (periplasm), EC 3.6.3.33
   ATP [cytosol] + H2O [cytosol] + Cob(I)alamin [periplasm] => Cob(I)alamin [cytosol] + Phosphate [cytosol] + H+ [cytosol] + ADP [cytosol]
   Genes: BWG_1525 and BWG_1523 and BWG_0151

76. L-Cysteinylglycine (Cys-Gly) transport via ABC system (periplasm)
   H2O [cytosol] + Cys-Gly [periplasm] + ATP [cytosol] => ADP [cytosol] + Cys-Gly [cytosol] + Phosphate [cytosol] + H+ [cytosol]
   Genes: BWG_3233 and BWG_3232 and BWG_3231 and BWG_3230 and BWG_3229

77. Choline transport via ABC system (periplasm)
   H2O [cytosol] + Choline [periplasm] + ATP [cytosol] => ADP [cytosol] + H+ [cytosol] + Phosphate [cytosol] + Choline [cytosol]
   Genes: BWG_1912 and BWG_1913 and BWG_1914 and BWG_1915

78. Choline transport via proton symport (periplasm)
   Choline [periplasm] + H+ [periplasm] => H+ [cytosol] + Choline [cytosol]
   Genes: BWG_1614

79. Chitobiose transport via PEP:Pyr PTS (periplasm)
   N,N'-diacetylchitobiose [periplasm] + Phosphoenolpyruvate [cytosol] => Pyruvate [cytosol] + diacetylchitobiose-6-phosphate [cytosol]
   Genes: BWG_2178

80. CO2 transporter via diffusion (periplasm)
   CO2 [periplasm] <=> CO2 [cytosol]
   Genes: none (spontaneous)

81. Coprogen transport via ABC system (periplasm)
   H2O [cytosol] + ATP [cytosol] + coprogen [periplasm] => ADP [cytosol] + H+ [cytosol] + Phosphate [cytosol] + coprogen [cytosol]
   Genes: BWG_0146 and BWG_0144 and BWG_0145

82. L-carnitine transport via ABC system (periplasm)
   ATP [cytosol] + H2O [cytosol] + L-Carnitine [periplasm] => ADP [cytosol] + L-Carnitine [cytosol] + Phosphate [cytosol] + H+ [cytosol]
   Genes: BWG_2420 and BWG_2421 and BWG_2422

83. L-carnitine outward transport (H+ antiport)
   H+ [periplasm] + L-Carnitine [periplasm] <=> H+ [cytosol] + L-Carnitine [cytosol]
   Genes: BWG_3824

84. Carnitine/butyrobetaine antiporter (periplasm)
   L-Carnitine [periplasm] + gamma-butyrobetaine [cytosol] => L-Carnitine [cytosol] + gamma-butyrobetaine [periplasm]
   Genes: BWG_0038

85. Crotonobetaine transport via ABC system (periplasm)
   ATP [cytosol] + H2O [cytosol] + crotonobetaine [periplasm] => ADP [cytosol] + Phosphate [cytosol] + H+ [cytosol] + crotonobetaine [cytosol]
   Genes: BWG_2420 and BWG_2421 and BWG_2422

86. Cronobetaine outward transport (H+ antiport)
   H+ [periplasm] + crotonobetaine [periplasm] <=> crotonobetaine [cytosol] + H+ [cytosol]
   Genes: BWG_3824

87. D-cysteine uptake via ABC system (periplasm)
   ATP [cytosol] + D-Cysteine [periplasm] + H2O [cytosol] => ADP [cytosol] + Phosphate [cytosol] + H+ [cytosol] + D-Cysteine [cytosol]

88. Cytidine transport in via proton symport (periplasm)
   H+ [periplasm] + Cytidine [periplasm] => H+ [cytosol] + Cytidine [cytosol]
   Genes: BWG_2160 or BWG_2686

89. CYTDt2rpp
   H+ [periplasm] + Cytidine [periplasm] <=> H+ [cytosol] + Cytidine [cytosol]
   Genes: BWG_2167

90. D-LACt2pp
   H+ [periplasm] + D-Lactate [periplasm] <=> H+ [cytosol] + D-Lactate [cytosol]
   Genes: BWG_2693

91. Deoxyadenosine transport in via proton symport (periplasm)
   Deoxyadenosine [periplasm] + H+ [periplasm] => Deoxyadenosine [cytosol] + H+ [cytosol]
   Genes: BWG_2686 or BWG_2160

92. D-alanine transport in via proton symport (periplasm)
   H+ [periplasm] + D-Alanine [periplasm] => H+ [cytosol] + D-Alanine [cytosol]
   Genes: BWG_3919

93. M-diaminopimelic acid ABC transport (periplasm)
   ATP [cytosol] + meso-2,6-Diaminoheptanedioate [periplasm] + H2O [cytosol] => ADP [cytosol] + Phosphate [cytosol] + H+ [cytosol] + meso-2,6-Diaminoheptanedioate [cytosol]

94. 2-dehydro-3-deoxy-D-gluconate transport via proton symport, reversible (periplasm)
   2-Dehydro-3-deoxy-D-gluconate [periplasm] + H+ [periplasm] <=> H+ [cytosol] + 2-Dehydro-3-deoxy-D-gluconate [cytosol]
   Genes: BWG_3579

95. Deoxyguanosine transport in via proton symport (periplasm)
   H+ [periplasm] + Deoxyguanosine [periplasm] => H+ [cytosol] + Deoxyguanosine [cytosol]
   Genes: BWG_2686

96. Dihydroxyacetone transport via facilitated diffusion (periplasm)
   Dihydroxyacetone [periplasm] <=> Dihydroxyacetone [cytosol]

97. Deoxyinosine transport in via proton symport (periplasm)
   H+ [periplasm] + Deoxyinosine [periplasm] => H+ [cytosol] + Deoxyinosine [cytosol]
   Genes: BWG_2686

98. Dimethyl sulfoxide transport via diffusion (periplasm)
   Dimethyl sulfoxide [periplasm] <=> Dimethyl sulfoxide [cytosol]
   Genes: none (spontaneous)

99. D-serine transport in via proton symport (periplasm)
   H+ [periplasm] + D-Serine [periplasm] => D-Serine [cytosol] + H+ [cytosol]
   Genes: BWG_3919

100. Deoxyuridine transport in via proton symport (periplasm)
   H+ [periplasm] + Deoxyuridine [periplasm] => H+ [cytosol] + Deoxyuridine [cytosol]
   Genes: BWG_2686 or BWG_2160

101. Ethanolamine transport in via proton symport
   Ethanolamine [periplasm] + H+ [periplasm] => H+ [cytosol] + Ethanolamine [cytosol]

102. Ethanesulfonate transport via ABC system (periplasm)
   H2O [cytosol] + ethanesulfonate [periplasm] + ATP [cytosol] => ADP [cytosol] + ethanesulfonate [cytosol] + H+ [cytosol] + Phosphate [cytosol]
   Genes: BWG_0788 and BWG_0785 and BWG_0786

103. Ethanol reversible transport via diffusion (periplasm)
   Ethanol [periplasm] <=> Ethanol [cytosol]
   Genes: none (spontaneous)

104. Fructose-6-phosphate transport via phosphate antiport (periplasm)
   D-Fructose 6-phosphate [periplasm] + 2 Phosphate [cytosol] => 2 Phosphate [periplasm] + D-Fructose 6-phosphate [cytosol]
   Genes: BWG_3357

105. Formaldehyde transport via diffusion (periplasm)
   Formaldehyde [periplasm] <=> Formaldehyde [cytosol]
   Genes: none (spontaneous)

106. Enterochelin transport (secretion)
   Enterochelin [cytosol] + H+ [periplasm] => Enterochelin [periplasm] + H+ [cytosol]
   Genes: BWG_0464

107. Fructoselysine transport via proton symport (periplasm)
   fructoselysine [periplasm] + H+ [periplasm] => H+ [cytosol] + fructoselysine [cytosol]
   Genes: BWG_3062

108. D-fructuronate transport via proton symport, reversible (periplasm)
   H+ [periplasm] + D-Fructuronate [periplasm] <=> D-Fructuronate [cytosol] + H+ [cytosol]
   Genes: BWG_4019

109. Fructose transport via PEP:Pyr PTS (f6p generating) (periplasm)
   Phosphoenolpyruvate [cytosol] + D-Fructose [periplasm] => D-Fructose 6-phosphate [cytosol] + Pyruvate [cytosol]
   Genes: BWG_1630 and BWG_1631 and BWG_1632 and BWG_2177 and BWG_2178

110. L-fucose transport via proton symport (periplasm)
   H+ [periplasm] + L-Fucose [periplasm] <=> H+ [cytosol] + L-Fucose [cytosol]
   Genes: BWG_2539

111. Fumarate transport via proton symport (2 H) (periplasm)
   Fumarate [periplasm] + 2 H+ [periplasm] => 2 H+ [cytosol] + Fumarate [cytosol]
   Genes: BWG_3217

112. Fumarate transport via proton symport (3 H) (periplasm)
   Fumarate [periplasm] + 3 H+ [periplasm] => 3 H+ [cytosol] + Fumarate [cytosol]
   Genes: BWG_3851 or BWG_3836 or BWG_0494

113. Sn-glycerol-3-phosphocholine transport via ABC system (periplasm)
   sn-Glycero-3-phosphocholine [periplasm] + H2O [cytosol] + ATP [cytosol] => ADP [cytosol] + sn-Glycero-3-phosphocholine [cytosol] + Phosphate [cytosol] + H+ [cytosol]
   Genes: BWG_3143 and BWG_3144 and BWG_3141 and BWG_3142

114. Sn-glycerol-3-phosphoethanolamine transport via ABC system (periplasm)
   ATP [cytosol] + sn-Glycero-3-phosphoethanolamine [periplasm] + H2O [cytosol] => sn-Glycero-3-phosphoethanolamine [cytosol] + ADP [cytosol] + Phosphate [cytosol] + H+ [cytosol]
   Genes: BWG_3143 and BWG_3144 and BWG_3141 and BWG_3142

115. Sn-glycerol-3-phosphoglycerol transport via ABC system (periplasm)
   Glycerophosphoglycerol [periplasm] + ATP [cytosol] + H2O [cytosol] => Phosphate [cytosol] + H+ [cytosol] + Glycerophosphoglycerol [cytosol] + ADP [cytosol]
   Genes: BWG_3143 and BWG_3144 and BWG_3141 and BWG_3142

116. Sn-glycerol-3-phosphoethanolamine transport via ABC system (periplasm)
   ATP [cytosol] + H2O [cytosol] + sn-Glycero-3-phospho-1-inositol [periplasm] => ADP [cytosol] + H+ [cytosol] + Phosphate [cytosol] + sn-Glycero-3-phospho-1-inositol [cytosol]
   Genes: BWG_3143 and BWG_3144 and BWG_3141 and BWG_3142

117. Sn-glycerol-3-phosphoserine transport via ABC system (periplasm)
   ATP [cytosol] + H2O [cytosol] + Glycerophosphoserine [periplasm] => ADP [cytosol] + Glycerophosphoserine [cytosol] + H+ [cytosol] + Phosphate [cytosol]
   Genes: BWG_3143 and BWG_3144 and BWG_3141 and BWG_3142

118. Glucose-6-phosphate transport via phosphate antiport (periplasm)
   2 Phosphate [cytosol] + D-Glucose 6-phosphate [periplasm] => D-Glucose 6-phosphate [cytosol] + 2 Phosphate [periplasm]
   Genes: BWG_3357

119. L-galactonate transport via proton symport (periplasm)
   H+ [periplasm] + L-Galactonate [periplasm] => H+ [cytosol] + L-Galactonate [cytosol]
   Genes: BWG_4049

120. D-galactonate transport via proton symport (periplasm)
   H+ [periplasm] + D-Galactonate [periplasm] => H+ [cytosol] + D-Galactonate [cytosol]
   Genes: BWG_3381

121. D-galactarte transport via proton symport, reversible (periplasm)
   D-Galactarate [periplasm] + H+ [periplasm] <=> D-Galactarate [cytosol] + H+ [cytosol]
   Genes: BWG_2527 or BWG_2833

122. Galactitol transport via PEP:Pyr PTS (periplasm)
   Galactitol [periplasm] + Phosphoenolpyruvate [cytosol] => Galactitol 1-phosphate [cytosol] + Pyruvate [cytosol]
   Genes: BWG_1880 and BWG_1879 and BWG_1878 and BWG_2177 and BWG_2178

123. D-galacturonate transport via proton symport, reversible (periplasm)
   H+ [periplasm] + D-Galacturonate [periplasm] <=> H+ [cytosol] + D-Galacturonate [cytosol]
   Genes: BWG_2803

124. D-galactose transport via ABC system (periplasm), EC 3.6.3.17
   ATP [cytosol] + H2O [cytosol] + D-Galactose [periplasm] => ADP [cytosol] + Phosphate [cytosol] + H+ [cytosol] + D-Galactose [cytosol]
   Genes: (BWG_1931 and BWG_1932 and BWG_1930) or (BWG_3940 and BWG_3937 and BWG_3938 and BWG_3939)

125. D-galactose transport in via proton symport (periplasm)
   H+ [periplasm] + D-Galactose [periplasm] => H+ [cytosol] + D-Galactose [cytosol]
   Genes: BWG_2665

126. D-Glucosamine 6-phosphate transport via phosphate antiport (periplasm)
   2 Phosphate [cytosol] + D-Glucosamine 6-phosphate [periplasm] => D-Glucosamine 6-phosphate [cytosol] + 2 Phosphate [periplasm]
   Genes: BWG_3357

127. D-glucosamine transport via PEP:Pyr PTS (periplasm)
   D-Glucosamine [periplasm] + Phosphoenolpyruvate [cytosol] => D-Glucosamine 6-phosphate [cytosol] + Pyruvate [cytosol]
   Genes: BWG_1630 and BWG_1631 and BWG_1632 and BWG_2177 and BWG_2178

128. D-gluconate transport via proton symport, reversible (periplasm)
   H+ [periplasm] + D-Gluconate [periplasm] <=> D-Gluconate [cytosol] + H+ [cytosol]
   Genes: BWG_4019 or BWG_3127 or BWG_3109 or BWG_3971

129. D-glucarate transport via proton symport, reversible (periplasm)
   H+ [periplasm] + D-Glucarate [periplasm] <=> D-Glucarate [cytosol] + H+ [cytosol]
   Genes: BWG_2833 or BWG_2527

130. D-glucuronate transport via proton symport, reversible (periplasm)
   H+ [periplasm] + D-Glucuronate [periplasm] <=> D-Glucuronate [cytosol] + H+ [cytosol]
   Genes: BWG_3579 or BWG_2803

131. D-glucose transport via ABC system (periplasm), EC 3.6.3.17
   ATP [cytosol] + H2O [cytosol] + D-Glucose [periplasm] => ADP [cytosol] + D-Glucose [cytosol] + H+ [cytosol] + Phosphate [cytosol]
   Genes: BWG_1931 and BWG_1932 and BWG_1930

132. D-glucose transport via PEP:Pyr PTS (periplasm)
   Phosphoenolpyruvate [cytosol] + D-Glucose [periplasm] => D-Glucose 6-phosphate [cytosol] + Pyruvate [cytosol]
   Genes: (BWG_2179 and BWG_1435 and BWG_2177 and BWG_2178) or (BWG_2179 and BWG_0949 and BWG_2177 and BWG_2178) or (BWG_1630 and BWG_1631 and BWG_1632 and BWG_2177 and BWG_2178)

133. D-glucose transport in via proton symport (periplasm)
   D-Glucose [periplasm] + H+ [periplasm] => H+ [cytosol] + D-Glucose [cytosol]
   Genes: BWG_2665

134. L-glutamine transport via ABC system (periplasm), EC 3.6.3.21
   L-Glutamine [periplasm] + ATP [cytosol] + H2O [cytosol] => ADP [cytosol] + Phosphate [cytosol] + H+ [cytosol] + L-Glutamine [cytosol]
   Genes: BWG_0664 and BWG_0663 and BWG_0662

135. L-glutamate transport via ABC system (periplasm), EC 3.6.3.21
   ATP [cytosol] + L-Glutamate [periplasm] + H2O [cytosol] => ADP [cytosol] + L-Glutamate [cytosol] + Phosphate [cytosol] + H+ [cytosol]
   Genes: BWG_0526 and BWG_0525 and BWG_0524 and BWG_0523

136. 4-aminobutyrate/glutamate antiport (periplasm)
   4-Aminobutanoate [cytosol] + L-Glutamate [periplasm] <=> 4-Aminobutanoate [periplasm] + L-Glutamate [cytosol]
   Genes: BWG_1313

137. 4-aminobutyrate transport in via proton symport (periplasm)
   H+ [periplasm] + 4-Aminobutanoate [periplasm] => 4-Aminobutanoate [cytosol] + H+ [cytosol]
   Genes: BWG_2406

138. L-glutamate transport via proton symport, reversible (periplasm)
   L-Glutamate [periplasm] + H+ [periplasm] <=> L-Glutamate [cytosol] + H+ [cytosol]
   Genes: BWG_3791

139. Na+/glutamate symport (periplasm)
   Sodium [periplasm] + L-Glutamate [periplasm] => Sodium [cytosol] + L-Glutamate [cytosol]
   Genes: BWG_3344

140. Glyceraldehyde facilitated diffusion (periplasm)
   D-Glyceraldehyde [periplasm] <=> D-Glyceraldehyde [cytosol]
   Genes: BWG_3596

141. Glycine betaine transport via ABC system (periplasm)
   ATP [cytosol] + H2O [cytosol] + Glycine betaine [periplasm] => ADP [cytosol] + Phosphate [cytosol] + Glycine betaine [cytosol] + H+ [cytosol]
   Genes: BWG_1912 and BWG_1913 and BWG_1914 and BWG_1915

142. Glycine betaine transport via proton symport (periplasm)
   H+ [periplasm] + Glycine betaine [periplasm] => H+ [cytosol] + Glycine betaine [cytosol]
   Genes: BWG_1614 or BWG_3824

143. Sn-Glycerol 2-phosphate transport via ABC system (periplasm)
   ATP [cytosol] + H2O [cytosol] + Glycerol 2-phosphate [periplasm] => ADP [cytosol] + Phosphate [cytosol] + Glycerol 2-phosphate [cytosol] + H+ [cytosol]
   Genes: BWG_3143 and BWG_3144 and BWG_3141 and BWG_3142

144. Sn-Glycerol 3-phosphate transport via ABC system (periplasm), EC 3.6.3.20
   H2O [cytosol] + Glycerol 3-phosphate [periplasm] + ATP [cytosol] => ADP [cytosol] + Glycerol 3-phosphate [cytosol] + Phosphate [cytosol] + H+ [cytosol]
   Genes: BWG_3143 and BWG_3144 and BWG_3141 and BWG_3142

145. Glycerol-3-phosphate : phosphate antiporter (periplasm)
   Phosphate [cytosol] + Glycerol 3-phosphate [periplasm] => Glycerol 3-phosphate [cytosol] + Phosphate [periplasm]
   Genes: BWG_2012

146. D-glycerate transport via proton symport, reversible (periplasm)
   H+ [periplasm] + (R)-Glycerate [periplasm] <=> H+ [cytosol] + (R)-Glycerate [cytosol]
   Genes: BWG_2527 or BWG_2833

147. Glycolate transport via proton symport, reversible (periplasm)
   H+ [periplasm] + Glycolate [periplasm] <=> Glycolate [cytosol] + H+ [cytosol]
   Genes: BWG_2693

148. Glycolate transport via sodium symport (periplasm)
   Sodium [periplasm] + Glycolate [periplasm] => Glycolate [cytosol] + Sodium [cytosol]
   Genes: BWG_3781

149. Glycerol transport via channel (periplasm)
   Glycerol [cytosol] <=> Glycerol [periplasm]
   Genes: BWG_3596 (can also be spontaneous)

150. Glycine transport in via proton symport (periplasm)
   H+ [periplasm] + Glycine [periplasm] => Glycine [cytosol] + H+ [cytosol]
   Genes: BWG_3919 or BWG_1614

151. GLYt2rpp
   H+ [periplasm] + Glycine [periplasm] <=> Glycine [cytosol] + H+ [cytosol]

152. Glycine transport in via sodium symport (periplasm)
   Sodium [periplasm] + Glycine [periplasm] => Sodium [cytosol] + Glycine [cytosol]
   Genes: BWG_0007

153. Guanosine transport in via proton symport (periplasm)
   H+ [periplasm] + Guanosine [periplasm] => H+ [cytosol] + Guanosine [cytosol]
   Genes: BWG_2686

154. Guanine transport in via proton symport (periplasm)
   Guanine [periplasm] + H+ [periplasm] => H+ [cytosol] + Guanine [cytosol]
   Genes: BWG_3345

155. Guanine transport via diffusion (periplasm)
   Guanine [periplasm] <=> Guanine [cytosol]

156. H2O transport via diffusion (periplasm)
   H2O [periplasm] <=> H2O [cytosol]
   Genes: BWG_0728 (can also be spontaneous)

157. H2s transport (periplasm)
   Hydrogen sulfide [cytosol] => Hydrogen sulfide [periplasm]
   Genes: none (spontaneous)

158. Hydrogen transport diffusion (periplasm)
   H2 [periplasm] <=> H2 [cytosol]
   Genes: none (spontaneous)

159. 3-hydroxycinnamic acid transport via proton symport, reversible (periplasm)
   3-hydroxycinnamic acid [periplasm] + H+ [periplasm] <=> H+ [cytosol] + 3-hydroxycinnamic acid [cytosol]
   Genes: BWG_0242

160. Hexanoate transport via proton symport, reversible (periplasm)
   H+ [periplasm] + Hexanoate (n-C6:0) [periplasm] <=> H+ [cytosol] + Hexanoate (n-C6:0) [cytosol]
   Genes: BWG_1997

161. L-histidine transport via ABC system (periplasm), EC 3.6.3.21
   H2O [cytosol] + ATP [cytosol] + L-Histidine [periplasm] => ADP [cytosol] + H+ [cytosol] + Phosphate [cytosol] + L-Histidine [cytosol]
   Genes: BWG_2083 and BWG_2081 and BWG_2080 and BWG_2082

162. L-histidine reversible transport via proton symport (periplasm)
   H+ [periplasm] + L-Histidine [periplasm] <=> H+ [cytosol] + L-Histidine [cytosol]
   Genes: BWG_0105

163. L-homoserineserine efflux via proton symport
   L-Homoserine [cytosol] + H+ [periplasm] => L-Homoserine [periplasm] + H+ [cytosol]
   Genes: BWG_0666 or BWG_3502

164. 3-(3-hydroxyphenyl)propionate transport via proton symport, reversible (periplasm)
   H+ [periplasm] + 3-(3-hydroxy-phenyl)propionate [periplasm] <=> H+ [cytosol] + 3-(3-hydroxy-phenyl)propionate [cytosol]
   Genes: BWG_0242

165. Hypoxanthine transport (periplasm)
   Hypoxanthine [periplasm] <=> Hypoxanthine [cytosol]

166. L-idonate transport via proton symport, reversible (periplasm), EC 3.6.3
   H+ [periplasm] + L-Idonate [periplasm] <=> H+ [cytosol] + L-Idonate [cytosol]
   Genes: BWG_3971

167. L-isoleucine transport via ABC system (periplasm)
   ATP [cytosol] + L-Isoleucine [periplasm] + H2O [cytosol] => ADP [cytosol] + Phosphate [cytosol] + H+ [cytosol] + L-Isoleucine [cytosol]
   Genes: BWG_3145 and BWG_3146 and BWG_3148 and BWG_3151 and BWG_3147

168. L-isoleucine reversible transport via proton symport (periplasm)
   L-Isoleucine [periplasm] + H+ [periplasm] <=> L-Isoleucine [cytosol] + H+ [cytosol]
   Genes: BWG_0283

169. Indole transport via proton symport, reversible (periplasm)
   H+ [periplasm] + Indole [periplasm] <=> H+ [cytosol] + Indole [cytosol]
   Genes: BWG_2865

170. Na+/myo-inositol symporter (periplasm)
   myo-Inositol [periplasm] + Sodium [periplasm] => Sodium [cytosol] + myo-Inositol [cytosol]
   Genes: BWG_3372

171. Inosine transport in via proton symport (periplasm)
   H+ [periplasm] + Inosine [periplasm] => Inosine [cytosol] + H+ [cytosol]
   Genes: BWG_2686

172. INSt2rpp
   H+ [periplasm] + Inosine [periplasm] <=> H+ [cytosol] + Inosine [cytosol]
   Genes: BWG_2167

173. Isethionate transport via ABC system (periplasm)
   ATP [cytosol] + H2O [cytosol] + Isethionic acid [periplasm] => ADP [cytosol] + H+ [cytosol] + Phosphate [cytosol] + Isethionic acid [cytosol]
   Genes: (BWG_0252 and BWG_0253 and BWG_0254) or (BWG_0788 and BWG_0785 and BWG_0786)

Subsystem: Transport, Inner Membrane